One subsystem of Model Exported from COBRA Toolbox (jzavorskas/GCB_Diatom), a genome-scale metabolic model of an organism or community that the file does not name: 40 reactions and 21 genes.

- 2-Oxoglutarate + L-Phenylalanine ⇌ L-Glutamate + Phenylpyruvate in the vegetative cytoplasm. L-Phenylalanine:2-oxoglutarate aminotransferase (EC 2.6.1.1, 2.6.1.5, 2.6.1.57), encoded by A3776_RS12065 or A3776_RS14845 or A3776_RS20010.
- 2-Oxoglutarate + L-Tyrosine ⇌ L-Glutamate + p-hydroxyphenylpyruvate in the vegetative cytoplasm. L-Tyrosine:2-oxoglutarate aminotransferase (EC 2.6.1.1, 2.6.1.5, 2.6.1.57), encoded by A3776_RS14845 or A3776_RS12065 or A3776_RS20010.
- NAD + Pretyrosine → NADH + CO2 + L-Tyrosine in the vegetative cytoplasm. L-arogenate:NAD+ oxidoreductase (EC 1.3.1.43, 1.3.1.79), encoded by A3776_RS14060.
- NADP + Pretyrosine → NADPH + CO2 + L-Tyrosine in the vegetative cytoplasm. L-arogenate:NADP+ oxidoreductase (EC 1.3.1.78, 1.3.1.79), encoded by A3776_RS14060.
- H2O + Phosphoenolpyruvate + D-Erythrose4-phosphate → Phosphate + DAHP in the vegetative cytoplasm. Phosphoenolpyruvate:D-erythrose-4-phosphate (EC 2.5.1.54, 4.1.2.15), encoded by A3776_RS09465 and A3776_RS09440.
- DAHP → Phosphate + 5-Dehydroquinate in the vegetative cytoplasm. 2-Dehydro-3-deoxy-D-arabino-heptonate 7-phosphate phosphate-lyase (cyclyzing) (EC 4.2.3.4), encoded by A3776_RS15930.
- 5-Dehydroquinate → H2O + 3-Dehydroshikimate in the vegetative cytoplasm. 3-Dehydroquinate hydro-lyase (EC 4.2.1.10), encoded by A3776_RS21320.
- NADPH + H+ + 3-Dehydroshikimate → NADP + Shikimate in the vegetative cytoplasm. Shikimate:NADP+ 3-oxidoreductase (EC 1.1.1.25, 1.1.1.282), encoded by A3776_RS19165.
- ATP + Shikimate → ADP + H+ + 3-phosphoshikimate in the vegetative cytoplasm. ATP:shikimate 3-phosphotransferase (EC 2.7.1.71), encoded by A3776_RS08190.
- Phosphoenolpyruvate + 3-phosphoshikimate → Phosphate + 5-O--1-Carboxyvinyl-3-phosphoshikimate in the vegetative cytoplasm. Phosphoenolpyruvate:3-phosphoshikimate 5-O-(1-carboxyvinyl)-transferase (EC 2.5.1.19), encoded by A3776_RS11920.
- 5-O--1-Carboxyvinyl-3-phosphoshikimate → Phosphate + Chorismate in the vegetative cytoplasm. 5-O-(1-Carboxyvinyl)-3-phosphoshikimate phosphate-lyase (chorismate-forming) (EC 4.2.3.5), encoded by A3776_RS19150.
- NH3 + Chorismate → H2O + Pyruvate + H+ + Anthranilate in the vegetative cytoplasm. chorismate pyruvate-lyase (amino-accepting; anthranilate-forming) (EC 4.1.3.27), encoded by (A3776_RS01550 and A3776_RS10330) or A3776_RS04935.
- Anthranilate + PRPP → PPi + H+ + N-5-phosphoribosyl-anthranilate in the vegetative cytoplasm. N-(5-Phospho-D-ribosyl)anthranilate:pyrophosphate phosphoribosyl-transferase (EC 2.4.2.18), encoded by A3776_RS19425.
- N-5-phosphoribosyl-anthranilate → 1-(2-carboxyphenylamino)-1-deoxyribulose 5-phosphate in the vegetative cytoplasm. N-(5-Phospho-beta-D-ribosyl)anthranilate ketol-isomerase (EC 5.3.1.24), encoded by A3776_RS16465.
- H+ + 1-(2-carboxyphenylamino)-1-deoxyribulose 5-phosphate → H2O + CO2 + Indoleglycerol phosphate in the vegetative cytoplasm. 1-(2-Carboxyphenylamino)-1-deoxy-D-ribulose-5-phosphate carboxy-lyase(cyclizing) (EC 4.1.1.48), encoded by A3776_RS04925 or A3776_RS19205.
- L-Glutamine + Chorismate → Pyruvate + L-Glutamate + H+ + Anthranilate in the vegetative cytoplasm. Chorismate pyruvate-lyase (amino-accepting) (EC 4.1.3.27), encoded by (A3776_RS01550 and A3776_RS10330) or A3776_RS04935.
- Chorismate → Prephenate in the vegetative cytoplasm. Chorismate pyruvatemutase (EC 5.4.99.5), encoded by A3776_RS05320.
- H+ + Prephenate → H2O + CO2 + Phenylpyruvate in the vegetative cytoplasm. prephenate hydro-lyase (decarboxylating; phenylpyruvate-forming) (EC 4.2.1.51, 4.2.1.91), encoded by A3776_RS07520.
- NAD + Prephenate → NADH + CO2 + p-hydroxyphenylpyruvate in the vegetative cytoplasm. Prephenate:NAD+ oxidoreductase(decarboxylating) (EC 1.3.1.12), encoded by A3776_RS14060.
- NADP + Prephenate → NADPH + CO2 + p-hydroxyphenylpyruvate in the vegetative cytoplasm. Prephenate:NADP+ oxidoreductase(decarboxylating) (EC 1.3.1.13), encoded by A3776_RS14060.
- 2-Oxoglutarate + L-Phenylalanine ⇌ L-Glutamate + Phenylpyruvate in the heterocyst cytoplasm. L-Phenylalanine:2-oxoglutarate aminotransferase (EC 2.6.1.1, 2.6.1.5, 2.6.1.57), encoded by A3776_RS12065 or A3776_RS14845 or A3776_RS20010.
- 2-Oxoglutarate + L-Tyrosine ⇌ L-Glutamate + p-hydroxyphenylpyruvate in the heterocyst cytoplasm. L-Tyrosine:2-oxoglutarate aminotransferase (EC 2.6.1.1, 2.6.1.5, 2.6.1.57), encoded by A3776_RS14845 or A3776_RS12065 or A3776_RS20010.
- NAD + Pretyrosine → NADH + CO2 + L-Tyrosine in the heterocyst cytoplasm. L-arogenate:NAD+ oxidoreductase (EC 1.3.1.43, 1.3.1.79), encoded by A3776_RS14060.
- NADP + Pretyrosine → NADPH + CO2 + L-Tyrosine in the heterocyst cytoplasm. L-arogenate:NADP+ oxidoreductase (EC 1.3.1.78, 1.3.1.79), encoded by A3776_RS14060.
- H2O + D-Erythrose4-phosphate + Phosphoenolpyruvate → Phosphate + DAHP in the heterocyst cytoplasm. Phosphoenolpyruvate:D-erythrose-4-phosphate (EC 2.5.1.54, 4.1.2.15), encoded by A3776_RS09465 and A3776_RS09440.
- DAHP → Phosphate + 5-Dehydroquinate in the heterocyst cytoplasm. 2-Dehydro-3-deoxy-D-arabino-heptonate 7-phosphate phosphate-lyase (cyclyzing) (EC 4.2.3.4), encoded by A3776_RS15930.
- 5-Dehydroquinate → H2O + 3-Dehydroshikimate in the heterocyst cytoplasm. 3-Dehydroquinate hydro-lyase (EC 4.2.1.10), encoded by A3776_RS21320.
- H+ + NADPH + 3-Dehydroshikimate → NADP + Shikimate in the heterocyst cytoplasm. Shikimate:NADP+ 3-oxidoreductase (EC 1.1.1.25, 1.1.1.282), encoded by A3776_RS19165.
- ATP + Shikimate → ADP + H+ + 3-phosphoshikimate in the heterocyst cytoplasm. ATP:shikimate 3-phosphotransferase (EC 2.7.1.71), encoded by A3776_RS08190.
- Phosphoenolpyruvate + 3-phosphoshikimate → Phosphate + 5-O--1-Carboxyvinyl-3-phosphoshikimate in the heterocyst cytoplasm. Phosphoenolpyruvate:3-phosphoshikimate 5-O-(1-carboxyvinyl)-transferase (EC 2.5.1.19), encoded by A3776_RS11920.
- 5-O--1-Carboxyvinyl-3-phosphoshikimate → Phosphate + Chorismate in the heterocyst cytoplasm. 5-O-(1-Carboxyvinyl)-3-phosphoshikimate phosphate-lyase (chorismate-forming) (EC 4.2.3.5), encoded by A3776_RS19150.
- NH3 + Chorismate → H2O + H+ + Pyruvate + Anthranilate in the heterocyst cytoplasm. chorismate pyruvate-lyase (amino-accepting; anthranilate-forming) (EC 4.1.3.27), encoded by (A3776_RS01550 and A3776_RS10330) or A3776_RS04935.
- PRPP + Anthranilate → H+ + PPi + N-5-phosphoribosyl-anthranilate in the heterocyst cytoplasm. N-(5-Phospho-D-ribosyl)anthranilate:pyrophosphate phosphoribosyl-transferase (EC 2.4.2.18), encoded by A3776_RS19425.
- N-5-phosphoribosyl-anthranilate → 1-(2-carboxyphenylamino)-1-deoxyribulose 5-phosphate in the heterocyst cytoplasm. N-(5-Phospho-beta-D-ribosyl)anthranilate ketol-isomerase (EC 5.3.1.24), encoded by A3776_RS16465.
- H+ + 1-(2-carboxyphenylamino)-1-deoxyribulose 5-phosphate → H2O + CO2 + Indoleglycerol phosphate in the heterocyst cytoplasm. 1-(2-Carboxyphenylamino)-1-deoxy-D-ribulose-5-phosphate carboxy-lyase(cyclizing) (EC 4.1.1.48), encoded by A3776_RS04925 or A3776_RS19205.
- L-Glutamine + Chorismate → H+ + Pyruvate + L-Glutamate + Anthranilate in the heterocyst cytoplasm. Chorismate pyruvate-lyase (amino-accepting) (EC 4.1.3.27), encoded by (A3776_RS01550 and A3776_RS10330) or A3776_RS04935.
- Chorismate → Prephenate in the heterocyst cytoplasm. Chorismate pyruvatemutase (EC 5.4.99.5), encoded by A3776_RS05320.
- H+ + Prephenate → H2O + CO2 + Phenylpyruvate in the heterocyst cytoplasm. prephenate hydro-lyase (decarboxylating; phenylpyruvate-forming) (EC 4.2.1.51, 4.2.1.91), encoded by A3776_RS07520.
- NAD + Prephenate → NADH + CO2 + p-hydroxyphenylpyruvate in the heterocyst cytoplasm. Prephenate:NAD+ oxidoreductase(decarboxylating) (EC 1.3.1.12), encoded by A3776_RS14060.
- NADP + Prephenate → NADPH + CO2 + p-hydroxyphenylpyruvate in the heterocyst cytoplasm. Prephenate:NADP+ oxidoreductase(decarboxylating) (EC 1.3.1.13), encoded by A3776_RS14060.

Subsystem: Phenylalanine, tyrosine and tryptophan biosynthesis